Cardiolipin Biosynthesis CL(11:0/16:0/18:2(9Z,11Z)/18:2(9Z,11Z)) (SMP0184695)

Organism: Homo sapiens
Category: Metabolite Pathway / Metabolic

Summary:
Cardiolipin (CL) is an important component of the inner mitochondrial membrane where it constitutes about 20% of the total lipid composition. It is essential for the optimal function of numerous enzymes that are involved in mitochondrial energy metabolism (Wikipedia). Cardiolipin biosynthesis occurs mainly in the mitochondria, but there also exists an alternative synthesis route for CDP-diacylglycerol that takes place in the endoplasmic reticulum. This second route may supplement this pathway. All membrane-localized enzymes are coloured dark green in the image. First, dihydroxyacetone phosphate (or glycerone phosphate) from glycolysis is used by the cytosolic enzyme glycerol-3-phosphate dehydrogenase [NAD(+)] to synthesize sn-glycerol 3-phosphate. Second, the mitochondrial outer membrane enzyme glycerol-3-phosphate acyltransferase esterifies an acyl-group to the sn-1 position of sn-glycerol 3-phosphate to form 1-acyl-sn-glycerol 3-phosphate (lysophosphatidic acid or LPA). Third, the enzyme 1-acyl-sn-glycerol-3-phosphate acyltransferase converts LPA into phosphatidic acid (PA or 1,2-diacyl-sn-glycerol 3-phosphate) by esterifying an acyl-group to the sn-2 position of the glycerol backbone. PA is then transferred to the inner mitochondrial membrane to continue cardiolipin synthesis. Fourth, magnesium-dependent phosphatidate cytidylyltransferase catalyzes the conversion of PA into CDP-diacylglycerol. Fifth, CDP-diacylglycerol--glycerol-3-phosphate 3-phosphatidyltransferase synthesizes phosphatidylglycerophosphate (PGP). Sixth, phosphatidylglycerophosphatase and protein-tyrosine phosphatase dephosphorylates PGP to form phosphatidylglycerol (PG). Last, cardiolipin synthase catalyzes the synthesis of cardiolipin by transferring a phosphatidyl group from a second CDP-diacylglycerol to PG. It requires a divalent metal cation cofactor.

Reactions among these elements:
1. Dihydroxyacetone phosphate + NADH => Glycerol 3-phosphate + NAD; enzyme: Glycerol-3-phosphate dehydrogenase [NAD(+)], cytoplasmic (GPD1)

Proteins:
Glycerol-3-phosphate dehydrogenase [NAD(+)], cytoplasmic (GPD1, P21695); 1-Acyl-sn-glycerol-3-phosphate acyltransferase epsilon (AGPAT5, Q9NUQ2); Phosphatidate cytidylyltransferase 2 (CDS2, O95674); CDP-diacylglycerol--glycerol-3-phosphate 3-phosphatidyltransferase, mitochondrial (PGS1, Q32NB8); Phosphatidylglycerophosphatase and protein-tyrosine phosphatase 1 (PTPMT1, Q8WUK0); Cardiolipin synthase (CRLS1, Q9UJA2); Glycerol-3-phosphate acyltransferase

Genes in the diagram:
GPAM

Metabolites:
CDP-DG(18:2(9Z,11Z)/18:2(9Z,11Z)); Coenzyme A; Cytidine monophosphate; Cytidine triphosphate; Dihydroxyacetone phosphate; Glycerol 3-phosphate; Hydrogen Ion; NAD; NADH; PG(16:0/16:0); Phosphate; Pyrophosphate; Undecanoyl-CoA; Water

References:
PMID 16678169, PMID 21173190, PMID 22409430, PMID 18238778, PMID 16460752, PMID 24549054, PMID 7772607, PMID 14702039, PMID 17974005